AAA278O22 (celawson87/reverseEcology): Ubiquinone and other terpenoid-quinone biosynthesis
Organism: an organism or community that the file does not name
6 reactions and 6 genes.
The model file names no subsystems; reactions are grouped by the subsystem or pathway that their identifiers have in BiGG, VMH, KEGG or MetaCyc, so a group may be only a fragment of its pathway.

1. Chorismate hydroxymutase (rxn01258_c), EC 5.4.4.2, 5.4.99.6
   Chorismate <=> Isochorismate  (cytosol)
   Genes: AAA278O22_CDS_803

2. 2-succinyl-5-enolpyruvyl-6-hydroxy-3-cyclohexene-1-carboxylate (rxn11702_c), EC 2.2.1.9
   2-Oxoglutarate + H+ + Isochorismate => CO2 + 2-Succinyl-5-enolpyruvyl-6-hydroxy-3-cyclohexene-1-carboxylate  (cytosol)
   Genes: AAA278O22_CDS_804

3. L-Tyrosine:2-oxoglutarate aminotransferase (rxn00527_c), EC 2.6.1.1, 2.6.1.5, 2.6.1.57
   2-Oxoglutarate + L-Tyrosine <=> L-Glutamate + p-hydroxyphenylpyruvate  (cytosol)
   Genes: AAA278O22_CDS_1138 and unknown gene

4. O-succinylbenzoate-CoA synthase (rxn02832_c), EC 4.2.1.113
   SHCHC => H2O + Succinylbenzoate  (cytosol)
   Genes: AAA278O22_CDS_805

5. O-Succinylbenzoate:CoA ligase (AMP-forming) (rxn02831_c), EC 6.2.1.26
   ATP + CoA + H+ + Succinylbenzoate => PPi + AMP + Succinylbenzoyl-CoA  (cytosol)
   Genes: AAA278O22_CDS_807

6. rxn05024 (rxn05024_c), EC 4.1.3.36
   H+ + Succinylbenzoyl-CoA => H2O + 1,4-Dihydroxy-2-naphthoyl-CoA  (cytosol)
   Genes: AAA278O22_CDS_806

Genes: AAA278O22_CDS_803, AAA278O22_CDS_1138, AAA278O22_CDS_804, AAA278O22_CDS_806, AAA278O22_CDS_807, AAA278O22_CDS_805